Methanospirillum_hungatei_JF-1 (thepanlab/ProStoichiometric): Riboflavin metabolism
Organism: Methanospirillum hungatei
3 reactions and 1 gene.
The model file names no subsystems; reactions are grouped by the subsystem or pathway that their identifiers have in BiGG, VMH, KEGG or MetaCyc, so a group may be only a fragment of its pathway.

- FMN C17H19N4O9P + H2O → Phosphate + Riboflavin C17H20N4O6 in the cytosol. Acid phosphatase (FMN) (EC 3.1.3.102, 3.1.3.2), encoded by WP_011447616.1. Rhea 35587, 35588; KEGG R00548; MetaNetX MNXR95393.
- GTP + 3 H2O → 2 5 Diamino 6 hydroxy 4 5 phosphoribosylamino pyrimidine + Formate + 2 H+ + Diphosphate in the cytosol. GTP cyclohydrolase II, no gene assigned. MetaNetX MNXR100454.
- 2 5 Diamino 6 hydroxy 4 5 phosphoribosylamino pyrimidine + H2O + H+ → 5-Amino-6-(5'-phosphoribosylamino)uracil + Ammonium in the cytosol. Diaminohydroxyphosphoribosylaminopyrimidine deaminase, no gene assigned. MetaNetX MNXR97430.